One subsystem of AGORA2 Escherichia coli H494, a genome-scale metabolic model of Escherichia coli H494, version 2.01: 39 reactions and 37 genes.

1. R07384
   CMP + 2 H+ + Plasmenylethanolamine <-> 1-Alkenyl-2-acylglycerol + CDP-ethanolamine(1-)  (cytosol)
   Genes: ESQG_RS17520 or WP_000964126.1

2. Ethanolamine ammonia-lyase, EC 4.3.1.7
   Ethanolamine -> Acetaldehyde + Ammonium  (cytosol)
   Genes: (WP_000769961.1 or ESQG_RS23095) or (WP_000372364.1 or ESQG_RS23090) or (WP_000423729.1 or ESQG_RS13490)

3. Ethanolamine phosphorylase, EC 4.99.1.-
   Ethanolamine + phosphate -> (2-Aminoethyl)phosphonate + Hydrogen peroxide  (cytosol)
   Genes: ESQG_RS06150

4. glucosamine-1-phosphate N-acetyltransferase, EC 2.3.1.157
   Acetyl-CoA + D-Glucosamine 1-phosphate -> N-Acetyl-D-glucosamine 1-phosphate + CoA + H+  (cytosol)
   Genes: 656405.3.4211_5_4.peg

5. glutamine synthetase (uaaAgld), EC 6.3.1.2
   ATP + Ammonium + Undecaprenyl-diphospho-N-acetylmuramoyl-(N-acetylglucosamine)-L-alanyl-D-glutamyl-L-lysyl-D-alanyl-D-alanine -> ADP + H+ + phosphate + Undecaprenyl-diphospho-N-acetylmuramoyl-(N-acetylglucosamine)-L-alanyl-D-glutaminyl-L-lysyl-D-alanyl-D-alanine  (cytosol)
   Genes: ESQG_RS00885

6. 3-hydroxybutyryl-CoA dehydrogenase, EC 1.1.1.157
   3-hydroxyadipyl-CoA + NAD+ -> 2 H+ + NADH + 3-Oxoadipyl-CoA  (cytosol)

7. Hexadecanoyl(palmitoyl)-glycerol-3-phosphate O-acyltransferase
   Glycerol 3-phosphate + fa6coa,Iso-C16:0 CoA Isohexadecanoyl-CoA <-> 1-hexadecanoyl-sn-glycerol 3-phosphate + CoA  (cytosol)
   Genes: (ESQG_RS15155 or WP_001272796.1) or (ESQG_RS09315 and ESQG_RS13285)

8. phosphoglucosamine mutase, EC 5.4.2.10
   D-Glucosamine 1-phosphate <-> D-Glucosamine 6-phosphate  (cytosol)
   Genes: 656405.3.3197_3.peg

9. Stearoyl-glycerol-3-phosphate O-acyltransferase
   Glycerol 3-phosphate + Stearoyl-CoA (n-C18:0CoA) -> 1-octadecanoyl-sn-glycerol 3-phosphate + CoA  (cytosol)
   Genes: (ESQG_RS15155 or WP_001272796.1) or (ESQG_RS09315 and ESQG_RS13285)

10. Tetradecanoyl-CoA(myristoyl)-glycerol-3-phosphate O-acyltransferase
   Glycerol 3-phosphate + Tetradecanoyl-CoA (n-C14:0CoA) <-> 1-tetradecanoyl-sn-glycerol 3-phosphate + CoA  (cytosol)
   Genes: (WP_001272796.1 or ESQG_RS15155) or (ESQG_RS09315 and ESQG_RS13285)

11. dTDP-4-amino-4,6-dideoxy-D-glucose transaminase, EC 2.6.1.59
   dTDP-4-dehydro-6-deoxy-alpha-D-glucose(2-) + L-glutamate -> 2-Oxoglutarate + dTDP-4-amino-4,6-dideoxy-D-galactose  (cytosol)
   Genes: ESQG_RS01270

12. dTDP-4-amino-4,6-dideoxy-D-glucose acetyltransferase, EC 2.3.1.210
   Acetyl-CoA + dTDP-4-amino-4,6-dideoxy-D-galactose -> CoA + dTDP-4-acetamido-4,6-dideoxy-D-galactose + H+  (cytosol)
   Genes: ESQG_RS01275

13. DTDP-4-Dehydrorhamnose 3, 5-Epimerase, EC 5.1.3.13
   dTDP-4-dehydro-6-deoxy-alpha-D-glucose(2-) -> dTDP-4-dehydro-6-deoxy-L-mannose(2-)  (cytosol)

14. myristoyl-lipoteichoic acid synthesis (n=24), linked, N-acetylglucosamine substituted, EC 2.7.8.-
   Myristoyllipoteichoic acid (n=24), linked, unsubstituted + 24 UDP-N-acetyl-alpha-D-glucosamine(2-) <-> 24 H+ + Myristoyllipoteichoic acid (n=24), linked, N-acetyl-D-glucosamine + 24 UDP  (cytosol)
   Genes: ESQG_RS01305

15. palmitoyl-lipoteichoic acid synthesis (n=24), linked, N-acetylglucosamine substituted, EC 2.7.8.-
   Palmitoyllipoteichoic acid (n=24), linked, unsubstituted + 24 UDP-N-acetyl-alpha-D-glucosamine(2-) <-> 24 H+ + Palmitoyllipoteichoic acid (n=24), linked, N-acetyl-D-glucosamine + 24 UDP  (cytosol)
   Genes: ESQG_RS01305

16. stearoyl-lipoteichoic acid synthesis (n=24), linked, N-acetylglucosamine substituted, EC 2.7.8.-
   Stearoyllipoteichoic acid (n=24), linked, unsubstituted + 24 UDP-N-acetyl-alpha-D-glucosamine(2-) <-> 24 H+ + Stearoyllipoteichoic acid (n=24), linked, N-acetyl-D-glucosamine + 24 UDP  (cytosol)
   Genes: ESQG_RS01305

17. anteisopentadecanoyl-lipoteichoic acid synthesis (n=24), linked, N-acetylglucosamine substituted, EC 2.7.8.-
   Anteisopentadecanoyllipoteichoic acid (n=24), linked, unsubstituted + 24 UDP-N-acetyl-alpha-D-glucosamine(2-) <-> Anteisopentadecanoyllipoteichoic acid (n=24), linked, N-acetyl-D-glucosamine + 24 H+ + 24 UDP  (cytosol)
   Genes: ESQG_RS01305

18. anteisoheptadecanoyl-lipoteichoic acid synthesis (n=24), linked, N-acetylglucosamine substituted, EC 2.7.8.-
   Anteisoheptadecanoyllipoteichoic acid (n=24), linked, unsubstituted + 24 UDP-N-acetyl-alpha-D-glucosamine(2-) <-> Anteisoheptadecanoyllipoteichoic acid (n=24), linked, N-acetyl-D-glucosamine + 24 H+ + 24 UDP  (cytosol)
   Genes: ESQG_RS01305

19. isotetradecanoyl-lipoteichoic acid synthesis (n=24), linked, N-acetylglucosamine substituted, EC 2.7.8.-
   Isotetradecanoyllipoteichoic acid (n=24), linked, unsubstituted + 24 UDP-N-acetyl-alpha-D-glucosamine(2-) <-> 24 H+ + Isotetradecanoyllipoteichoic acid (n=24), linked, N-acetyl-D-glucosamine + 24 UDP  (cytosol)
   Genes: ESQG_RS01305

20. isopentadecanoyl-lipoteichoic acid synthesis (n=24), linked, N-acetylglucosamine substituted, EC 2.7.8.-
   Isopentadecanoyllipoteichoic acid (n=24), linked, unsubstituted + 24 UDP-N-acetyl-alpha-D-glucosamine(2-) <-> 24 H+ + Isopentadecanoyllipoteichoic acid (n=24), linked, N-acetyl-D-glucosamine + 24 UDP  (cytosol)
   Genes: ESQG_RS01305

21. isohexadecanoyl-lipoteichoic acid synthesis (n=24), linked, N-acetylglucosamine substituted, EC 2.7.8.-
   Isohexadecanoyllipoteichoic acid (n=24), linked, unsubstituted + 24 UDP-N-acetyl-alpha-D-glucosamine(2-) <-> 24 H+ + Isohexadecanoyllipoteichoic acid (n=24), linked, N-acetyl-D-glucosamine + 24 UDP  (cytosol)
   Genes: ESQG_RS01305

22. isoheptadecanoyl-lipoteichoic acid synthesis (n=24), linked, N-acetylglucosamine substituted, EC 2.7.8.-
   Isoheptadecanoyllipoteichoic acid (n=24), linked, unsubstituted + 24 UDP-N-acetyl-alpha-D-glucosamine(2-) <-> 24 H+ + Isoheptadecanoyllipoteichoic acid (n=24), linked, N-acetyl-D-glucosamine + 24 UDP  (cytosol)
   Genes: ESQG_RS01305

23. UDP-N-acetylenolpyruvoylglucosamine reductase, EC 1.1.1.158
   H+ + NADPH + UDP-N-acetyl-3-O-(1-carboxyvinyl)-D-glucosamine -> NADP+ + UDP-N-acetylmuramate  (cytosol)
   Genes: WP_001016695.1 or ESQG_RS00350

24. UDP-N-acetylmuramoyl-L-alanine synthetase, EC 6.3.2.8
   L-alanine + ATP + UDP-N-acetylmuramate -> ADP + H+ + phosphate + UDP-N-acetylmuramoyl-L-alanine  (cytosol)
   Genes: ESQG_RS17540 or (WP_000044825.1 or WP_000919231.1)

25. UDP-N-acetylmuramoyl-L-alanyl-D-glutamate synthetase, EC 6.3.2.9
   ATP + D-Glutamate + UDP-N-acetylmuramoyl-L-alanine -> ADP + H+ + phosphate + UDP-N-acetylmuramoyl-L-alanyl-D-glutamate  (cytosol)
   Genes: ESQG_RS17525

26. UDP-N-acetylmuramoyl-L-alanyl-D-glutamate:L-lysine ligase
   ATP + L-lysine + UDP-N-acetylmuramoyl-L-alanyl-D-glutamate <-> ADP + H+ + phosphate + UDP-N-acetylmuramoyl-L-alanyl-alpha-D-glutamyl-L-lysine  (cytosol)
   Genes: ESQG_RS10135 or WP_001298273.1

27. UDP-N-acetylmuramoyl-L-alanyl-D-glutamyl-meso-2,6-diaminopimelate synthetase, EC 6.3.2.13
   meso-2,6-Diaminoheptanedioate + ATP + UDP-N-acetylmuramoyl-L-alanyl-D-glutamate -> ADP + H+ + phosphate + UDP-N-acetylmuramoyl-L-alanyl-D-gamma-glutamyl-meso-2,6-diaminopimelate  (cytosol)
   Genes: ESQG_RS17510

28. UDP-N-acetylmuramoyl-L-alanyl-D-glutamyl-meso-2,6-diaminopimeloyl-D-alanyl-D-alanine synthetase, EC 6.3.2.15
   D-Alanyl-D-alanine + ATP + UDP-N-acetylmuramoyl-L-alanyl-D-gamma-glutamyl-meso-2,6-diaminopimelate -> ADP + H+ + phosphate + UDP-N-acetylmuramoyl-L-alanyl-D-glutamyl-meso-2,6-diaminopimeloyl-D-alanyl-D-alanine  (cytosol)

29. phospho-N-acetylmuramoyl-pentapeptide-transferase (meso-2,6-diaminopimelate), EC 2.7.8.13
   Undecaprenyl phosphate + UDP-N-acetylmuramoyl-L-alanyl-D-glutamyl-meso-2,6-diaminopimeloyl-D-alanyl-D-alanine -> Undecaprenyl-diphospho-N-acetylmuramoyl-L-alanyl-D-glutamyl-meso-2,6-diaminopimeloyl-D-alanyl-D-alanine + UMP  (cytosol)
   Genes: ESQG_RS17520 or WP_000964126.1

30. UDP-N-acetylglucosamine-N-acetylmuramyl-(pentapeptide)pyrophosphoryl-undecaprenol N-acetylglucosamine transferase, EC 2.4.1.227
   UDP-N-acetyl-alpha-D-glucosamine(2-) + Undecaprenyl-diphospho-N-acetylmuramoyl-L-alanyl-D-glutamyl-meso-2,6-diaminopimeloyl-D-alanyl-D-alanine -> H+ + Undecaprenyl-diphospho-N-acetylmuramoyl-(N-acetylglucosamine)-L-ala-D-glu-meso-2,6-diaminopimeloyl-D-ala-D-ala + UDP  (cytosol)
   Genes: WP_000016559.1 or ESQG_RS17535

31. glutamine synthetase (uaagmda), EC 6.3.1.2
   ATP + Ammonium + Undecaprenyl-diphospho-N-acetylmuramoyl-(N-acetylglucosamine)-L-ala-D-glu-meso-2,6-diaminopimeloyl-D-ala-D-ala -> ADP + H+ + phosphate + Undecaprenyl-diphospho-N-acetylmuramoyl-(N-acetylglucosamine)-L-alanyl-D-glutaminyl-meso-2,6-diaminopimeloyl-D-alanyl-D-alanine  (cytosol)
   Genes: ESQG_RS00885

32. Peptidoglycan subunit synthesis
   Peptidoglycan polymer (n-1 subunits) + H+ + Undecaprenyl-diphospho-N-acetylmuramoyl-(N-acetylglucosamine)-L-ala-D-glu-meso-2,6-diaminopimeloyl-D-ala-D-ala -> Peptidoglycan polymer (n subunits) + CO2 + Undecaprenyl diphosphate  (cytosol)
   Genes: ESQG_RS06040 or ESQG_RS17835

33. undecaprenyl-diphosphatase, EC 3.6.1.27
   H2O + Undecaprenyl diphosphate -> H+ + phosphate + Undecaprenyl phosphate  (cytosol)
   Genes: WP_000892317.1 or ESQG_RS09325 or WP_001305111.1

34. UDP-N-acetylglucosamine:undecaprenylphosphate N-acetylglucosamine -1-phosphate transferase, EC 2.7.8.33
   UDP-N-acetyl-alpha-D-glucosamine(2-) + Undecaprenyl phosphate -> UMP + Undecaprenyl diphospho N-acetyl-glucosamine  (cytosol)
   Genes: ESQG_RS01305

35. phospho-N-acetylmuramoyl-pentapeptide-transferase (gamma-glutamate), EC 2.7.8.13
   UDP-N-acetylmuramoyl-L-alanyl-gamma-D-glutamyl-L-lysyl-D-alanyl-D-alanine + Undecaprenyl phosphate -> Undecaprenyl-diphospho-N-acetylmuramoyl-L-alanyl-gamma-D-glutamyl-L-lysyl-D-alanyl-D-alanine + UMP  (cytosol)
   Genes: ESQG_RS17520 or WP_000964126.1

36. UDP-N-acetylglucosamine-N-acetylmuramyl-(pentapeptide)pyrophosphoryl-undecaprenol N-acetylglucosamine transferase, EC 2.4.1.227
   Undecaprenyl-diphospho-N-acetylmuramoyl-L-alanyl-gamma-D-glutamyl-L-lysyl-D-alanyl-D-alanine + UDP-N-acetyl-alpha-D-glucosamine(2-) -> H+ + Undecaprenyl-diphospho-N-acetylmuramoyl-(N-acetylglucosamine)-L-alanyl-gamma-D-glutamyl-L-lysyl-D-alanyl-D-alanine + UDP  (cytosol)
   Genes: WP_000016559.1 or ESQG_RS17535

37. glutamine synthetase (uaaGgla), EC 6.3.1.2
   ATP + Ammonium + Undecaprenyl-diphospho-N-acetylmuramoyl-(N-acetylglucosamine)-L-alanyl-gamma-D-glutamyl-L-lysyl-D-alanyl-D-alanine -> ADP + H+ + phosphate + Undecaprenyl-diphospho-N-acetylmuramoyl-(N-acetylglucosamine)-L-alanyl-D-isoglutaminyl-L-lysyl-D-alanyl-D-alanine  (cytosol)
   Genes: ESQG_RS00885

38. Undecaprenyl diphosphate synthase, EC 2.5.1.31
   Farnesyl diphosphate + 8 Isopentenyl diphosphate -> 8 Diphosphate + Undecaprenyl diphosphate  (cytosol)
   Genes: ESQG_RS17950

39. URFGTT, EC 2.1.1.-
   2-Octaprenyl-6-methoxy-1,4-benzoquinone + S-Adenosyl-L-methionine -> 2-Octaprenyl-3-methyl-6-methoxy-1,4-benzoquinone + S-Adenosyl-L-homocysteine + H+  (cytosol)
   Genes: 656405.3.4795_13.peg

Subsystem: Cell wall biosynthesis